Amino sugar and nucleotide sugar metabolism in Helicobacter hepaticus ATCC 51449
Subsystem of KBase model GCF_000007905.1, a genome-scale metabolic model of Helicobacter hepaticus ATCC 51449. It holds 10 reactions and 11 genes.
The model file names no subsystems; reactions are grouped by the subsystem or pathway that their identifiers have in BiGG, VMH, KEGG or MetaCyc, so a group may be only a fragment of its pathway.

1. UDP-N-acetylmuramate:NADP+ oxidoreductase (rxn02285_c0), EC 1.1.1.158, 1.3.1.98
   NADP + UDP-MurNAc ⇌ NADPH + H+ + UDP-N-acetylglucosamine enolpyruvate  (cytosol)
   Genes: HH_RS02205

2. Phosphoenolpyruvate:UDP-N-acetyl-D-glucosamine 1-carboxyvinyl-transferase (rxn00461_c0), EC 2.5.1.7
   UDP-N-acetylglucosamine + Phosphoenolpyruvate ⇌ Phosphate + UDP-N-acetylglucosamine enolpyruvate  (cytosol)
   Genes: HH_RS02860

3. Acetyl-CoA:D-glucosamine-1-phosphate N-acetyltransferase (rxn03638_c0), EC 2.3.1.157
   Acetyl-CoA + D-Glucosamine1-phosphate → CoA + H+ + N-Acetyl-D-glucosamine1-phosphate  (cytosol)
   Genes: HH_RS03430

4. UTP:N-acetyl-alpha-D-glucosamine-1-phosphate uridylyltransferase (rxn00293_c0), EC 2.7.7.23
   UTP + N-Acetyl-D-glucosamine1-phosphate ⇌ PPi + UDP-N-acetylglucosamine  (cytosol)
   Genes: HH_RS03430

5. UDP-N-acetyl-D-glucosamine 2-epimerase (rxn00292_c0), EC 3.2.1.183, 5.1.3.14
   H2O + UDP-N-acetylglucosamine → UDP + N-Acetyl-D-mannosamine  (cytosol)
   Genes: HH_RS00425

6. phosphoenolpyruvate:N-acetyl-D-mannosamine C-(1-carboxyvinyl)transferase (phosphate-hydrolysing, 2-carboxy-2-oxoethyl-forming) (rxn01316_c0), EC 2.5.1.56, 4.1.3.19
   H2O + Phosphoenolpyruvate + N-Acetyl-D-mannosamine → Phosphate + Neu5Ac  (cytosol)
   Genes: HH_RS04435

7. CTP:N-acetylneuraminate cytidylyltransferase (rxn00827_c0), EC 2.7.7.43
   CTP + Neu5Ac → PPi + H+ + CMP-N-acetylneuraminate  (cytosol)
   Genes: HH_RS04400 and HH_RS04430

8. UDP-N-acetyl-D-glucosamine 4-epimerase (rxn00295_c0), EC 5.1.3.2, 5.1.3.7
   UDP-N-acetylglucosamine ⇌ UDP-N-acetyl-D-galactosamine  (cytosol)
   Genes: HH_RS00380 and HH_RS01920

9. UDP-N-acetyl-D-glucosamine 2-epimerase (rxn00297_c0), EC 5.1.3.14
   UDP-N-acetylglucosamine ⇌ UDP-N-acetyl-D-mannosamine  (cytosol)
   Genes: HH_RS00425

10. D-Glucosamine 1-phosphate 1,6-phosphomutase (rxn01485_c0), EC 5.4.2.10
   D-Glucosamine1-phosphate ⇌ D-Glucosamine phosphate  (cytosol)
   Genes: HH_RS08590 and HH_RS03045